1262825.0 (lanl/friendlyNets), a genome-scale metabolic model of Clostridium sp. CAG:590: subsystems with one or two reactions
The model file names no subsystems; reactions are grouped by the subsystem or pathway that their identifiers have in BiGG, VMH, KEGG or MetaCyc, so a group may be only a fragment of its pathway.

Benzoate degradation
1. (S)-3-Hydroxybutanoyl-CoA:NADP+ oxidoreductase, EC 1.1.1.157
   NADP + (S)-3-Hydroxybutyryl-CoA ⇌ NADPH + Acetoacetyl-CoA + H+  (cytosol)
   Genes: CCX89087.1
2. 4-Carboxymuconolactone carboxy-lyase, EC 4.1.1.44
   4-Carboxymuconolactone + H+ → 3-oxoadipate-enol-lactone + CO2  (cytosol)
   Genes: CCX89678.1

Lysine degradation
1. L-lysine carboxy-lyase (cadaverine-forming), EC 4.1.1.18
   L-Lysine + H+ → Cadaverine + CO2  (cytosol)
   Genes: CCX86483.1
2. 6-Amino-2-oxohexanoate cyclation
   2-Oxo-6-aminocaproate → delta1-Piperideine-2-carboxylate + H2O + H+  (cytosol)

S-adenosyl-L-methionine cycle I
1. S-ribosylhomocysteine lyase, EC 4.4.1.21
   S-Ribosylhomocysteine → Homocysteine + 4-5-dihydroxy-2-3-pentanedione  (cytosol)
   Genes: CCX86767.1

Pentose and glucuronate interconversions
1. UDP-glucose:NAD+ 6-oxidoreductase, EC 1.1.1.22
   2 NAD + UDP-glucose + H2O ⇌ 2 NADH + UDPglucuronate + 3 H+  (cytosol)
   Genes: CCX89170.1

Glycerolipid metabolism
1. glycerol:NAD+ 2-oxidoreductase, EC 1.1.1.6
   NAD + Glycerol ⇌ Glycerone + NADH + H+  (cytosol)
   Genes: CCX85360.1
2. Glycerol:NAD+ oxidoreductase, EC 1.1.1.-, 1.1.1.1, 1.1.1.21
   NAD + Glycerol → NADH + H+ + D-Glyceraldehyde  (cytosol)

Taurine and hypotaurine metabolism
1. ATP:acetate phosphotransferase, EC 2.7.2.1, 2.7.2.15
   ATP + Acetate ⇌ Acetylphosphate + ADP  (cytosol)
   Genes: CCX86364.1
2. acetyl-CoA:phosphate acetyltransferase, EC 2.3.1.8
   Phosphate + Acetyl-CoA ⇌ CoA + Acetylphosphate  (cytosol)
   Genes: CCX88480.1

Fatty Acid Degradation
1. Acetyl-CoA:acetyl-CoA C-acetyltransferase, EC 2.3.1.9
   2 Acetyl-CoA ⇌ CoA + Acetoacetyl-CoA  (cytosol)
   Genes: CCX89085.1 or CCX89174.1 or CCX85218.1 or CCX89085.1 or CCX89174.1 or CCX85218.1

Sulfur metabolism
1. AMP,sulfite:acceptor oxidoreductase (adenosine-5'-phosphosulfate-forming), EC 1.8.99.2
   FADH2 + APS → FAD + AMP + 2 H+ + Sulfite  (cytosol)
   Genes: CCX89593.1 and CCX89592.1
2. adenosine 3',5'-bisphosphate,sulfite:oxidized-thioredoxin oxidoreductase (3'-phosphoadenosine-5'-phosphosulfate -forming), EC 1.8.4.8
   3-phosphoadenylylsulfate + trdrd → Adenosine 3-5-bisphosphate + H+ + Sulfite + trdox  (cytosol)
   Genes: CCX86179.1 or CCX86380.1

L-lysine biosynthesis I
1. L-Aspartate-4-semialdehyde hydro-lyase (adding pyruvate and cyclizing), EC 4.2.1.52
   L-Aspartate4-semialdehyde + Pyruvate → Dihydrodipicolinate + 2 H2O + H+  (cytosol)
   Genes: CCX86184.1

rubber biosynthesis
1. Farnesyl diphosphate:Isopentenyl diphosphate farnesyl cistransferase, EC 2.5.1.-
   Farnesyldiphosphate + Isopentenyldiphosphate → trans,trans,cis-Geranylgeranyl diphosphate + PPi + H+  (cytosol)
   Genes: CCX86371.1

glycerol degradation V
1. Phosphoenolpyruvate:glycerone phosphotransferase, EC 2.7.1.121
   Phosphoenolpyruvate + Glycerone ⇌ Pyruvate + Glycerone-phosphate  (cytosol)
   Genes: CCX86216.1 or CCX89524.1

Glutathione metabolism
1. L-cysteinylglycine dipeptidase, EC 3.4.11.1, 3.4.11.2, 3.4.11.23
   H2O + Cys-Gly ⇌ Glycine + L-Cysteine  (cytosol)
   Genes: CCX86121.1 or CCX89543.1 or CCX88302.1

ATP biosynthesis
1. F(1)-ATPase, EC 3.6.3.14, 7.1.2.2
   ADP [cytosol] + Phosphate [cytosol] + 4 H+ [extracellular space] ⇌ H2O [cytosol] + ATP [cytosol] + 3 H+ [cytosol]
   Genes: ((CCX86948.1 or CCX89116.1) and (CCX89115.1 or CCX86950.1) and (CCX89117.1 or CCX86946.1) and (CCX89114.1 or CCX86951.1)) or CCX89113.1 or CCX86956.1 or CCX89111.1 or CCX89112.1 or CCX86955.1
2. coupling factors (F0, F1 and CF1), EC 3.6.3.14, 7.1.2.2
   ADP [cytosol] + Phosphate [cytosol] + 4 H+ [extracellular space] → H2O [cytosol] + ATP [cytosol] + 3 H+ [cytosol]

adenosylcobalamin biosynthesis II (aerobic)
1. S-adenosyl-L-methionine:uroporphyrinogen-III C-methyltransferase, EC 2.1.1.107
   UroporphyrinogenIII + S-Adenosyl-L-methionine ⇌ Precorrin 1 + S-Adenosyl-homocysteine + H+  (cytosol)
   Genes: CCX89619.1
2. S-adenosyl-L-methionine:precorrin-1 C-methyltransferase, EC 2.1.1.107
   S-Adenosyl-L-methionine + Precorrin 1 ⇌ S-Adenosyl-homocysteine + Precorrin 2  (cytosol)
   Genes: CCX89619.1

superpathway of methylglyoxal degradation
1. D-lactate dehydrogenase, EC 1.1.-.-, 1.1.2.4, 1.1.5.-
   Ubiquinone-8 + D-Lactate → Ubiquinol-8 + Pyruvate  (cytosol)
   Genes: CCX85259.1 or CCX85461.1

ophiobolin F biosynthesis
1. geranylgeranyl-diphosphate:isopentenyl-diphosphate transtransferase, EC 2.5.1.81
   Geranylgeranyl diphosphate + Isopentenyldiphosphate → pendp + PPi + H+  (cytosol)
   Genes: CCX88832.1

Phenylalanine metabolism
1. 4-hydroxy-2-oxopentanoate pyruvate-lyase (acetaldehyde-forming), EC 4.1.3.39
   Pyruvate + Acetaldehyde ⇌ 4-Hydroxy-2-oxovalerate  (cytosol)
   Genes: CCX88191.1
2. L-Phenylalanine:2-oxoglutarate aminotransferase, EC 2.6.1.1, 2.6.1.5, 2.6.1.57
   2-Oxoglutarate + L-Phenylalanine ⇌ L-Glutamate + Phenylpyruvate  (cytosol)
   Genes: CCX86680.1 or CCX86290.1 or CCX89178.1 or CCX89128.1 or CCX86211.1 or CCX88706.1 or CCX89259.1 or CCX86290.1

beta-Alanine metabolism
1. L-aspartate 1-carboxy-lyase (beta-alanine-forming), EC 4.1.1.11, 4.1.1.15
   L-Aspartate + H+ → beta-Alanine + CO2  (cytosol)
   Genes: CCX89243.1
2. (R)-Pantoate:beta-alanine ligase (AMP-forming), EC 6.3.2.1
   Pantoate + ATP + beta-Alanine → PPi + AMP + 2 H+ + PAN  (cytosol)
   Genes: CCX89244.1

long-chain fatty acid activation
1. acyl-coenzyme A ligase, EC 6.2.1.3
   ATP + CoA + ocdca → strcoa + PPi + AMP + H+  (cytosol)
   Genes: CCX89459.1 or CCX89376.1 or CCX89396.1
2. acyl-coenzyme A ligase, EC 6.2.1.3
   ATP + CoA + Myristic acid → PPi + AMP + H+ + Myristoyl-CoA  (cytosol)
   Genes: CCX89459.1 or CCX89376.1 or CCX89396.1

Lipopolysaccharide biosynthesis
1. (R)-3-Hydroxytetradecanoly-[acyl-carrier-protein]:UDP-N-acetyl-glucosamine 3-O-(3-hydroxytetradecanoyl)transferase, EC 2.3.1.129
   UDP-N-acetylglucosamine + H+ + HMA → UDP-3-O-(beta-hydroxymyristoyl)-N-acetylglucosamine + ACP  (cytosol)
   Genes: CCX89398.1 or CCX85769.1

9-decynoate biosynthesis
1. acyl-[acyl-carrier-protein] synthetase  (n-C10:0), EC 6.2.1.20
   Decanoate + ATP + ACP → PPi + AMP + H+ + Decanoyl-ACP  (cytosol)
   Genes: CCX89398.1 or CCX85769.1

sedoheptulose bisphosphate bypass
1. ATP:Sedoheptulose 7-phosphate 1-phosphotransferase, EC 2.7.1.11
   ATP + Sedoheptulose7-phosphate → ADP + H+ + Sedoheptulose 1,7-bisphosphate  (cytosol)
   Genes: CCX88601.1 or CCX85612.1

enterobacterial common antigen biosynthesis
1. dTDP-4-amino-4,6-dideoxy-D-galactose:2-oxoglutarate aminotransferase, EC 2.6.1.-, 2.6.1.33, 2.6.1.59
   dTDP-4-amino-4,6-dideoxy-D-galactose + 2-Oxoglutarate ⇌ L-Glutamate + dTDP-4-oxo-6-deoxy-D-glucose  (cytosol)
   Genes: CCX85636.1
2. UDP-N-acetyl-D-glucosamine:undecaprenyl-phosphate N-acetyl-D-glucosamine phosphotransferase, EC 2.7.8.33
   UDP-N-acetylglucosamine + Undecaprenylphosphate → UMP + Undecaprenyl diphospho N-acetyl-glucosamine  (cytosol)

thiamine diphosphate biosynthesis I (E. coli)
1. thiamin phosphate synthase, EC 2.5.1.3
   (2R,5Z)-4-methyl-5-[2-(phosphonatooxy)ethylidene]-2,5-dihydro-1,3-thiazole-2-carboxylate + 2 H+ + 4-Amino-2-methyl-5-diphosphomethylpyrimidine → CO2 + PPi + Thiamine phosphate  (cytosol)
   Genes: CCX89631.1

thiazole biosynthesis II (aerobic bacteria)
1. ATP:[ThiS] adenylyltransferase, EC 2.7.7.73, 2.7.7.M15
   Adenylated-ThiS-Proteins + PPi → ATP + C-terminal Gly-Gly residue  (cytosol)
   Genes: CCX86378.1
2. thiazole synthase, EC 2.8.1.10
   C-terminal Gly-Gly residue + 2 H2O + H+ + (2R,5Z)-4-methyl-5-[2-(phosphonatooxy)ethylidene]-2,5-dihydro-1,3-thiazole-2-carboxylate → Iminoglycine + C-terminal Gly-NH-CH(2)-C(O)SH residue + 1-deoxy-D-xylulose5-phosphate  (cytosol)
   Genes: CCX86399.1

thiazole biosynthesis I (facultative anaerobic bacteria)
1. rxn42709_c0, EC 4.1.99.19
   NADPH + S-Adenosyl-L-methionine + L-Tyrosine ⇌ p-Cresol + NADP + L-Methionine + 5'-Deoxyadenosine + Iminoglycine  (cytosol)
   Genes: CCX86398.1

S-methyl-5'-thioadenosine degradation III
1. S-methyl-5'-thioadenosine amidohydrolase, EC 3.5.4.31
   H2O + H+ + 5-Methylthioadenosine → 5'-Deoxy-5'-methylthioinosine + NH3  (cytosol)
   Genes: CCX88884.1 or CCX88884.1

methylerythritol phosphate pathway I
1. rxn43581_c0, EC 1.17.7.3
   1-Hydroxy-2-methyl-2-butenyl 4-diphosphate + Oxidized-flavodoxins + H2O ⇌ Reduced-flavodoxins + 2 H+ + 2-C-methyl-D-erythritol2-4-cyclodiphosphate  (cytosol)
   Genes: CCX86421.1

glycogen degradation I
1. maltodextrin phosphorylase, EC 2.4.1.1
   Phosphate + Maltotetraose → Glucose-1-phosphate + Amylotriose  (cytosol)
   Genes: CCX85756.1 or CCX89346.1

Nitrogen metabolism
1. carbamate hydro-lyase, EC 3.5.1.110, 4.2.1.104
   Carbamate + 2 H+ → CO2 + NH3  (cytosol)

Tryptophan metabolism
1. rxn02989
   2-Amino-3-carboxymuconate semialdehyde → H2O + Quinolinate  (cytosol)

L-lysine degradation VII
1. RXN-8243
   H2O2 + 2-Oxo-6-aminocaproate → 5-Aminopentanoate + H2O + CO2  (cytosol)

poly(ribitol phosphate) wall teichoic acid biosynthesis I (B. subtilis)
1. UDP-N-acetyl-D-mannosamine:N-acetyl-beta-D-glucosaminyldiphosphoundecaprenol beta-1,4-N-acetylmannosaminyltransferase, EC 2.4.1.187
   UDP-N-acetyl-D-mannosamine + Undecaprenyl diphospho N-acetyl-glucosamine → UDP + N-Acetyl-beta-D-mannosaminyl-1,4-N-acetyl-D- glucosaminyldiphosphoundecaprenol  (cytosol)

trehalose biosynthesis I
1. UDPglucose:D-glucose-6-phosphate 1-alpha-D-glucosyltransferase, EC 2.4.1.15
   UDP + Trehalose 6-phosphate → UDP-glucose + D-glucose-6-phosphate  (cytosol)

pyridoxal 5'-phosphate biosynthesis II
1. pyridoxal 5'-phosphate synthase (glutamine hydrolyzing), EC 4.3.3.6
   L-Glutamine + ribose-5-phosphate + Glyceraldehyde3-phosphate → 3 H2O + Phosphate + Pyridoxal phosphate + L-Glutamate + H+  (cytosol)

mixed acid fermentation
1. phosphate:oxaloacetate carboxy-lyase (phosphorylating), EC 4.1.1.31
   Phosphate + Oxaloacetate → Phosphoenolpyruvate + H2CO3  (cytosol)